One subsystem of Path2Models BMID000000140768, a genome-scale metabolic model of Streptomyces griseus subsp. griseus (strain JCM 4626 / NBRC 13350): 5 reactions and 9 genes.
The model assigns no subsystems; reactions are grouped by the KEGG pathway of their KEGG reaction, so a group may be only a fragment of its pathway. Arrows are two-way because the pipeline did not curate directions.

- H2O + citraconate(2-) ⇌ D-erythro-3-methylmalate(2-) in the intracellular. R03898 (EC 4.2.1.35), encoded by SGR_1928 or SGR_1929.
- NADH(2-) + CO(2) + 2-oxobutanoate ⇌ D-erythro-3-methylmalate(2-) + NAD(+) in the intracellular. (2R,3S)-3-methylmalate:NAD+ oxidoreductase (EC 1.1.1.85, 1.1.1.n5), encoded by SGR_1983.
- H2O + citraconate(2-) ⇌ D-citramalate(2-) in the intracellular. (R)-2-Methylmalate hydro-lyase (EC 4.2.1.35), encoded by SGR_1928 or SGR_1929.
- H(+) + 2 pyruvate ⇌ CO(2) + 2-acetyllactate in the intracellular. pyruvate:pyruvate acetaldehydetransferase (decarboxylating) (EC 2.2.1.6, 4.1.3.18), encoded by SGR_1999 or SGR_2000 or SGR_4789 or SGR_6206.
- CoA + itaconate(2-) + ATP ⇌ itaconyl-CoA(5-) + ADP + phosphate in the intracellular. Itaconate:CoA ligase (ADP-forming) (EC 6.2.1.5), encoded by SGR_2722 or SGR_2723.

Genes: SGR_1928, SGR_1929, SGR_1983, SGR_1999, SGR_2000, SGR_4789, SGR_6206, SGR_2722, SGR_2723

Subsystem: C5-Branched dibasic acid metabolism